BF_SR (itsamit/BovineGut): Chloroalkane and chloroalkene degradation
Organism: an organism or community that the file does not name
4 reactions and 3 genes.
The model file names no subsystems; reactions are grouped by the subsystem or pathway that their identifiers have in BiGG, VMH, KEGG or MetaCyc, so a group may be only a fragment of its pathway.

1. trans-3-Chloro-2-propene-1-ol:NAD+ oxidoreductase, EC 1.1.1.1
   trans-3-Chloro-2-propene-1-ol + NAD ⇌ 3-Chloroallyl aldehyde + NADH + H+  (c0sr)
   Genes: fig|6666666.1104745.peg.243

2. cis-3-Chloro-2-propene-1-ol:NAD+ oxidoreductase, EC 1.1.1.1
   cis-3-Chloro-2-propene-1-ol + NAD ⇌ cis-3-Chloroallyl aldehyde + NADH + H+  (c0sr)
   Genes: fig|6666666.1104745.peg.243

3. trans-3-Chloro-2-propene-1-ol:NAD+ oxidoreductase, EC 1.1.1.1
   trans-3-Chloro-2-propene-1-ol + NAD ⇌ 3-Chloroallyl aldehyde + NADH + H+  (c0bf)
   Genes: fig|6666666.1032887.peg.578 or fig|6666666.1032887.peg.3597

4. cis-3-Chloro-2-propene-1-ol:NAD+ oxidoreductase, EC 1.1.1.1
   cis-3-Chloro-2-propene-1-ol + NAD ⇌ cis-3-Chloroallyl aldehyde + NADH + H+  (c0bf)
   Genes: fig|6666666.1032887.peg.578 or fig|6666666.1032887.peg.3597